Folate Metabolism in Clostridium beijerinckii NCIMB 14988
Subsystem of EMBL GEMs Clostridium beijerinckii NCIMB 14988, a genome-scale metabolic model of Clostridium beijerinckii NCIMB 14988. It holds 8 reactions and 6 genes.
The model file names no subsystems; reactions are grouped by the subsystem or pathway that their identifiers have in BiGG, VMH, KEGG or MetaCyc, so a group may be only a fragment of its pathway.

1. Folate reductase, EC 1.5.1.3
   NADPH + Folate → 7,8-Dihydrofolate + NADP+  (cytosol)
   Genes: WP_041900547.1

2. Formate-tetrahydrofolate ligase, EC 6.3.4.3
   ATP + Formate + 5,6,7,8-Tetrahydrofolate → 10-Formyltetrahydrofolate + ADP + Phosphate  (cytosol)
   Genes: WP_023974711.1 or WP_023976914.1

3. Methenyltetrahydrofolate cyclohydrolase, EC 3.5.4.9
   H2O + 5,10-Methenyltetrahydrofolate ⇌ 10-Formyltetrahydrofolate + H+  (cytosol)
   Genes: WP_023974711.1 or WP_023976914.1 or WP_041894610.1

4. Glycolaldehyde dehydrogenase, EC 1.2.1.21
   Glycolaldehyde + H2O + NAD+ → Glycolate + 2 H+ + NADH  (cytosol)

5. 2-amino-4-hydroxy-6-hydroxymethyldihydropteridine diphosphokinase
   ATP + 2 Amino 4 hydroxy 6 hydroxymethyl 7 8 dihydropteridine → AMP + H+ + 2 Amino 4 hydroxy 6 hydroxymethyl 7 8 dihydropteridine diphosphate  (cytosol)
   Genes: WP_041893507.1

6. Dihydropteroate synthase, EC 2.5.1.15
   4-Aminobenzoate + 2 Amino 4 hydroxy 6 hydroxymethyl 7 8 dihydropteridine diphosphate → Dihydropteroate + Diphosphate  (cytosol)

7. Methylenetetrahydrofolate dehydrogenase (NADP), EC 1.5.1.5
   5,10-Methylenetetrahydrofolate + NADP+ ⇌ 5,10-Methenyltetrahydrofolate + NADPH  (cytosol)
   Genes: WP_023974711.1

8. 5 10 methylenetetrahydrofolatereductase  NADPH, EC 1.5.1.20
   2 H+ + 5,10-Methylenetetrahydrofolate + NADPH → 5-Methyltetrahydrofolate + NADP+  (cytosol)
   Genes: WP_041895864.1

Genes: WP_041900547.1, WP_023974711.1, WP_023976914.1, WP_041893507.1, WP_041894610.1, WP_041895864.1